One subsystem of AGORA2 Escherichia coli ABU 83972, a genome-scale metabolic model of Escherichia coli ABU 83972, version 2.01: 12 reactions and 19 genes.

1. Alanine Racemase, EC 5.1.1.1
   L-alanine <-> D-alanine  (cytosol)
   Genes: 655817.3.1532.peg or 655817.3.4774.peg

2. D-alanine--D-alanine ligase (EC 6.3.2.4)
   2 D-alanine + ATP -> ADP + D-Alanyl-D-alanine + H+ + phosphate  (cytosol)

3. D-Amino acid dehydrogenase, EC 1.4.99.1
   D-alanine + FAD + H2O -> FADH2 + Ammonium + Pyruvate  (cytosol)
   Genes: WP_001266908.1 or ECABU_RS07390

4. N-Acetyl-L-Aspartate Amidohydrolase, EC 3.5.1.15
   N-acetyl-L-aspartate(2-) + H2O -> Acetate + L-aspartate  (cytosol)
   Genes: ECABU_RS10270

5. Argininosuccinate Synthase, EC 6.3.4.5
   L-aspartate + ATP + L-citrulline -> AMP + N(omega)-(L-Arginino)succinate + H+ + Diphosphate  (cytosol)
   Genes: 655817.3.3749_23.peg

6. Argininosuccinate Lyase, EC 4.3.2.1
   N(omega)-(L-Arginino)succinate <-> L-arginine + Fumarate  (cytosol)
   Genes: 655817.3.1419_25.peg or 655817.3.4668_26.peg

7. Asparagine Synthase (Glutamine-Hydrolysing), EC 6.3.5.4
   L-aspartate + ATP + L-glutamine + H2O -> AMP + L-asparagine + L-glutamate + H+ + Diphosphate  (cytosol)
   Genes: 655817.3.755_11.peg

8. L Aspartate ammonia ligase ADP forming
   L-aspartate + ATP + Ammonium <-> ADP + L-asparagine + H+ + phosphate  (cytosol)
   Genes: ECABU_RS17110

9. L-Asparagine Amidohydrolase / Cyanoamino Acid Metabolism / Nitrogen Metabolism Ec:3.5.1.1 Ec:3.5.1.38
   L-asparagine + H2O -> L-aspartate + Ammonium  (cytosol)
   Genes: 655817.3.2121_16.peg or 655817.3.3373_15.peg

10. asparagine synthetase, EC 6.3.1.1
   L-aspartate + ATP + Ammonium -> AMP + L-asparagine + H+ + Diphosphate  (cytosol)
   Genes: 655817.3.4420.peg

11. L-aspartase, EC 4.3.1.1
   L-aspartate -> Fumarate + Ammonium  (cytosol)
   Genes: ECABU_RS23655 or WP_000069437.1

12. Aspartate Transaminase, EC 2.6.1.1
   2-Oxoglutarate + L-aspartate <-> L-glutamate + Oxaloacetate  (cytosol)
   Genes: 655817.3.1019.peg or 655817.3.1121.peg or 655817.3.1750.peg or 655817.3.3057.peg

Subsystem: Alanine and aspartate metabolism